AGORA2 Streptococcus sanguinis SK1087, a genome-scale metabolic model of Streptococcus sanguinis SK1087: subsystems with one or two reactions

Benzoate degradation
1. 4-oxalocrotonate tautomerase (2HMCOXT), EC 5.3.2.6
   2-Hydroxymuconate <-> 4-Oxalocrotonate  (cytosol)
   Genes: HMPREF9397_RS07835 or WP_002919037.1
2. 4-carboxymuconolactone decarboxylase (CMLDC), EC 4.1.1.44
   2-Carboxy-2,5-dihydro-5-oxofuran-2-acetate + H+ -> 5-Oxo-4,5-dihydrofuran-2-acetate + CO2  (cytosol)
   Genes: HMPREF9397_RS09805 or WP_002919462.1

Carbon fixation pathways in prokaryotes
1. 3-Hydroxypropionyl-CoA hydro-lyase (3HPCOAHL)
   3-hydroxypropanoyl-CoA(4-) <-> H2O + acryloyl-CoA(4-)  (cytosol)
   Genes: WP_002920133.1

Aminobenzoate degradation
1. 4 hydroxybenzoate carboxy lyase phenol forming (4HBZCL)
   4-hydroxybenzoate + H+ <-> CO2 + Phenol  (cytosol)
   Genes: WP_002919149.1 or HMPREF9397_RS07290
2. 4-Nitrophenyl phosphate phosphohydrolase (4NTPPH2), EC 3.1.3.1, 3.1.3.2, 3.1.3.41
   4-nitrophenyl phosphate(2-) + H2O -> H+ + phosphate + 4-Hydroxynitrobenzene, p-Nitrophenol  (cytosol)
   Genes: WP_002918764.1

Steroid metabolism
1. Acetyl-CoA:cortisol O-acetyltransferase (ACCOACORAT)
   Acetyl-CoA + cortisol <-> CoA + Hydrocortisone acetate  (cytosol)
   Genes: WP_002899011.1

Biotin metabolism
1. biotin-carboxyl-carrier-protein:carbon-dioxide ligase (ADP-forming) (BTNCLi)
   Holocarboxylase (biotin covalent bound to Lys residue of apoC) + ATP + Bicarbonate -> ADP + Carboxybiotin-carboxyl-carrier protein + H+ + phosphate  (cytosol)
   Genes: (HMPREF9397_RS02065 and HMPREF9397_RS02055 and HMPREF9397_RS07255 and unknown gene) or WP_002917919.1

Atrazine degradation
1. biuret amidohydrolase (BUAMDH)
   Biuret + H2O <-> Allophanate + Ammonium  (cytosol)
   Genes: HMPREF9397_RS01410 or HMPREF9397_RS04755 or WP_002919606.1 or WP_002920256.1
2. Biuret amidohydrolase (BURTADH)
   Biuret + H2O + H+ <-> CO2 + Ammonium + Urea  (cytosol)
   Genes: HMPREF9397_RS04755 or WP_002919606.1 or WP_002920256.1 or HMPREF9397_RS01410

C5-branched dibasic acid metabolism
1. (3S)-citryl-CoA oxaloacetate-lyase (acetyl-CoA-forming) (CCOAOAAL)
   (3S)-Citryl-CoA <-> Acetyl-CoA + H+ + Oxaloacetate  (cytosol)
   Genes: HMPREF9397_RS04525 or WP_002897011.1
2. methyloxaloacetate carboxy-lyase (2-oxobutanoate-forming) (MOACL)
   2-Oxobutanoate + CO2 <-> H+ + Methyloxaloacetate  (cytosol)
   Genes: WP_002919717.1 or HMPREF9397_RS04190

Toluene degradation
1. 4-Carboxymethyl-4-methylbut-2-en-1,4-olide methylmutase (CMMBMM)
   4-Methylmuconolactone <-> 3-Methylmuconolactone  (cytosol)
   Genes: WP_002917921.1

Heparan sulfate degradation
1. B-galactosidase (Lactulose) (GALASE_LACTL)
   H2O + Lactulose -> D-Fructose + D-Galactose  (cytosol)
   Genes: 888824.3.1500_15.peg

Bile acid metabolism
1. Glycodeoxycholate hydrolysis by bile salt hydrolase (EC 3.5.1.24) (GDCABSHe)
   Glycodeoxycholic Acid + H2O -> deoxycholic acid + Glycine + H+  (extracellular space)
   Genes: WP_002894996.1 or HMPREF9397_RS06630 or WP_002919068.1
2. Taurodeoxycholate hydrolysis by bile salt hydrolase (EC 3.5.1.24) (TDCABSHe)
   H2O + Taurodeoxycholic acid -> deoxycholic acid + Taurine  (extracellular space)
   Genes: HMPREF9397_RS06630 or WP_002919068.1 or WP_002894996.1

tRNA Charging
1. glutamyl-tRNA reductase (GLUTRR), EC 1.2.1.70
   L-Glutamyl-tRNA(Glu) + H+ + NADPH -> L-Glutamate 1-semialdehyde + NADP+ + tRNA (Glu)  (cytosol)
   Genes: HMPREF9397_RS04880 or WP_002919582.1
2. Glutamyl-tRNA synthetase (GLUTRS), EC 6.1.1.17
   ATP + L-glutamate + tRNA (Glu) -> AMP + L-Glutamyl-tRNA(Glu) + Diphosphate  (cytosol)
   Genes: HMPREF9397_RS01080

Geraniol degradation
1. geranial:NAD+ oxidoreductase (GRNLOR)
   H2O + NAD+ + trans-Citral <-> Geranic acid + 2 H+ + NADH  (cytosol)
   Genes: WP_032910421.1 or HMPREF9397_RS08040
2. 3-hydroxy-3-(4-methylpent-3-en-1-yl)glutaryl-CoA acetate-lyase (HMPGCOAAL)
   3-Hydroxy-3-(4-methylpent-3-en-1-yl)glutaryl-CoA <-> 7-Methyl-3-oxo-6-octenoyl-CoA + Acetate  (cytosol)
   Genes: WP_002917881.1 or HMPREF9397_RS00390

Glycosphingolipid metabolism
1. Beta-Galactosidase (HMR_0819), EC 3.2.1.23
   gibberellin A1(1-) + H2O -> GA2 + D-Galactose  (cytosol)
   Genes: WP_032913071.1 or HMPREF9397_RS03860 or HMPREF9397_RS00300 or WP_002919787.1

Arachidonic acid metabolism
1. Glutathione Peroxidase (HMR_0960), EC 1.11.1.9
   5(S)-HPETE(1-) + 2 Reduced glutathione -> 5(S)-HETE + Oxidized glutathione + H2O  (cytosol)
   Genes: WP_002918718.1

Biosynthesis of siderophore group nonribosomal peptides
1. isochorismatase (ICHORT), EC 3.3.2.1
   H2O + Isochorismate -> 2,3-Dihydro-2,3-dihydroxybenzoate + Pyruvate  (cytosol)
   Genes: HMPREF9397_RS05310 or WP_002911884.1 or WP_002919505.1

Lipopolysaccharide biosynthesis
1. 3-deoxy-manno-octulosonate cytidylyltransferase (KDOCT2), EC 2.7.7.38
   CTP + 3-Deoxy-D-manno-2-octulosonate -> CMP-3-deoxy-D-manno-octulosonate + Diphosphate  (cytosol)
   Genes: HMPREF9397_RS01360 or WP_002920274.1
2. dTDP-4-dehydrorhamnose reductase, reversible (TDPDRRr), EC 1.1.1.133
   dTDP-4-dehydro-6-deoxy-L-mannose(2-) + H+ + NADPH <-> dTDP-L-rhamnose + NADP+  (cytosol)
   Genes: HMPREF9397_RS06620 or HMPREF9397_RS06620

Histone phosphorylation
1. [Protein]-L-serine epimerase (LSERE)
   Protein serine <-> [Protein]-D-serine  (cytosol)
   Genes: WP_002918464.1 or HMPREF9397_RS10830
2. ATP:protein-L-histidine N(pi)-phosphotransferase (PHPT)
   ATP + Protein histidine -> ADP + H+ + Protein N-pros-phosphohistidine  (cytosol)
   Genes: HMPREF9397_RS03450 or WP_002911070.1 or WP_002919534.1

Limonene and pinene degradation
1. cis-2-Methyl-5-isopropylhexa-2,5-dienal dehydrogenase (MIPHDDH)
   cis-2-Methyl-5-isopropylhexa-2,5-dienal + H2O + NAD+ <-> cis-2-Methyl-5-isopropylhexa-2,5-dienoic acid + 2 H+ + NADH  (cytosol)
   Genes: HMPREF9397_RS08040 or WP_032910421.1
2. trans-2-Methyl-5-isopropylhexa-2,5-dienal dehydrogenase (TMIPHDH)
   H2O + NAD+ + trans-2-Methyl-5-isopropylhexa-2,5-dienal <-> 2 H+ + NADH + trans-2-Methyl-5-isopropylhexa-2,5-dienoic acid  (cytosol)
   Genes: HMPREF9397_RS08040 or WP_032910421.1

Primary amine metabolism
1. N-Methyl-2-oxoglutaramate methylamidohydrolase (MOGMAH)
   H2O + N-Methyl-2-oxoglutaramate <-> 2-Oxoglutarate + methylammonium  (cytosol)
   Genes: WP_002917933.1

Oxalate metabolism
1. Oxalate:CoA ligase (AMP-forming) (OXACOAL), EC 6.2.1.8
   ATP + CoA + H+ + oxalate(2-) <-> AMP + oxalyl-CoA + Diphosphate  (cytosol)
   Genes: HMPREF9397_RS04785

Cyanoamino acid metabolism
1. (Z)-phenylacetaldehyde-oxime hydro-lyase (PACALDOHL)
   (Z)-Phenylacetaldehyde oxime <-> Benzyl cyanide + H2O  (cytosol)
   Genes: WP_032912988.1 or HMPREF9397_RS05195

Oxidative phosphorylation
1. Inorganic Diphosphatase (PPA), EC 3.6.1.1
   H2O + Diphosphate -> H+ + 2 phosphate  (cytosol)
   Genes: HMPREF9397_RS10630 or WP_002918504.1

Lipoate metabolism
1. RE1944 (RE1944C), EC 2.3.1.65
   ATP + Lipoate <-> lipoyl-AMP(1-) + Diphosphate  (cytosol)
   Genes: HMPREF9397_RS07940

Isoquinoline alkaloid biosynthesis
1. (R)-reticuline:NADP+ oxidoreductase (RTCLNOR)
   1,2-Dehydroreticulinium + NADPH <-> NADP+ + (R)-Reticuline  (cytosol)
   Genes: WP_002919560.1

Carbon fixation in photosynthetic organisms
1. Sedoheptulose 1,7-bisphosphate 1-phosphohydrolase (S17BPH)
   H2O + Sedoheptulose 1,7-bisphosphate -> phosphate + Sedoheptulose 7-phosphate  (cytosol)
   Genes: HMPREF9397_RS09145

Selenoamino acid metabolism
1. Se-Adenosylselenohomocysteine Hydrolase (SEAHCYSHYD), EC 3.3.1.1
   H2O + Se-Adenosylselenohomocysteine -> Adenosine + Selenohomocysteine  (cytosol)
   Genes: WP_002911884.1 or HMPREF9397_RS05310 or WP_002919505.1

ROS detoxification
1. Superoxide Dismutase (SPODM), EC 1.15.1.1
   2 H+ + 2 superoxide -> Hydrogen peroxide + O2  (cytosol)
   Genes: HMPREF9397_RS05965
2. hydrogen peroxide reductase (thioredoxin) (THIORDXi), EC 1.11.1.7
   Hydrogen peroxide + Reduced thioredoxin -> 2 H2O + Oxidized thioredoxin  (cytosol)
   Genes: HMPREF9397_RS01440 or WP_002919056.1 or WP_002919050.1 or HMPREF9397_RS04290

Taurine and hypotaurine metabolism
1. Hypotaurine:NAD+ Oxidoreductase (r0381)
   H2O + Hypotaurine + NAD+ <-> H+ + NADH + Taurine  (cytosol)
   Genes: WP_032912861.1
2. L-arginine:taurine amidinotransferase (TAUAT)
   L-arginine + Taurine <-> Ornithine + Taurocyamine  (cytosol)
   Genes: HMPREF9397_RS03925

Others
1. triphosphoribosyl-dephospho-CoA synthase (TPRDPCOAS)
   ATP + Dephospho-CoA + H+ <-> Adenine + 2-(5-triphosphoribosyl)-3-dephospho-CoA  (cytosol)
   Genes: WP_002918524.1 or HMPREF9397_RS08725 or WP_002903337.1 or HMPREF9397_RS10555
2. Peptide-methionine thioredoxin-disulfide S-oxidoreductase (TRDOXOX)
   H2O + Peptide-L-methionine + Oxidized thioredoxin <-> Peptide-L-methionine (R)-S-oxide + Reduced thioredoxin  (cytosol)
   Genes: WP_002919686.1 or HMPREF9397_RS07750 or HMPREF9397_RS04355

CoA catabolism
1. ATP:Pantothenate 4-Phosphotransferase (r0679), EC 2.7.1.33
   N-[(R)-pantothenoyl]-L-cysteinate + ATP <-> N-((R)-4-Phosphopantothenoyl)-L-cysteine + ADP + H+  (cytosol)
   Genes: HMPREF9397_RS07370

Bile acid synthesis
1. Alcohol Dehydrogenase Bile Acid Biosynthesis (r0739)
   NAD+ + 5beta-cholestane-3alpha,7alpha,26-triol <-> H+ + NADH + 3alpha,7alpha-dihydroxy-5beta-cholestan-26-al  (cytosol)
   Genes: HMPREF9397_RS00375 or WP_002919547.1 or HMPREF9397_RS06910 or HMPREF9397_RS02135 or HMPREF9397_RS05035